IAI1 (PaulineGHG/aucomana): UDP-N-acetylmuramoyl-pentapeptide biosynthesis I (meso-diaminopimelate containing)
Organism: an organism or community that the file does not name
8 reactions and 9 genes.

1. D-alanine:D-alanine ligase
   2 D-alanine + ATP -> H+ + D-alanyl-D-alanine + phosphate + ADP  (cytosol)
   Genes: (ECIAI1_0091) or (ECIAI1_0377)

2. UDP-N-acetylmuramoyl-L-alanyl-D-glutamyl-meso-2,6-diaminopimelate ligase
   UDP-N-acetyl-α-D-muramoyl-L-alanyl-γ-D-glutamyl-meso-2,6-diaminopimelate + ATP + D-alanyl-D-alanine -> H+ + UDP-N-acetyl-α-D-muramoyl-L-alanyl-γ-D-glutamyl-meso-2,6-diaminopimeloyl-D-alanyl-D-alanine + phosphate + ADP  (cytosol)
   Genes: ECIAI1_0085

3. glutamate racemase
   L-glutamate <-> D-glutamate  (cytosol)
   Genes: ECIAI1_4177

4. UDP-N-acetylmuramoyl-L-alanine:D-glutamate ligase
   UDP-N-acetyl-α-D-muramoyl-L-alanine + ATP + D-glutamate -> H+ + UDP-N-acetyl-α-D-muramoyl-L-alanyl-D-glutamate + phosphate + ADP  (cytosol)
   Genes: ECIAI1_0087

5. UDP-N-acetylmuramoyl-L-alanyl-D-glutamate:meso- diaminopimelate ligase
   UDP-N-acetyl-α-D-muramoyl-L-alanyl-D-glutamate + meso-diaminopimelate + ATP -> H+ + phosphate + UDP-N-acetyl-α-D-muramoyl-L-alanyl-γ-D-glutamyl-meso-2,6-diaminopimelate + ADP  (cytosol)
   Genes: ECIAI1_0084

6. UDP-N-acetylglucosamine 1-carboxyvinyltransferase
   UDP-N-acetyl-α-D-glucosamine + phosphoenolpyruvate -> UDP-N-acetyl-α-D-glucosamine-enolpyruvate + phosphate  (cytosol)
   Genes: ECIAI1_3337

7. UDP-N-acetylenolpyruvoylglucosamine reductase, FAD-binding
   H+ + NADPH + UDP-N-acetyl-α-D-glucosamine-enolpyruvate -> NADP+ + UDP-N-acetyl-α-D-muramate  (cytosol)
   Genes: ECIAI1_4189

8. UDP-N-acetylmuramate:L-alanine ligase
   L-alanine + ATP + UDP-N-acetyl-α-D-muramate -> H+ + UDP-N-acetyl-α-D-muramoyl-L-alanine + phosphate + ADP  (cytosol)
   Genes: ECIAI1_0090